AGORA 1.03 Paenibacillus graminis C4D1M: Urea cycle
Organism: Paenibacillus graminis C4D1M
7 reactions and 13 genes.

1. N-acetylglutamate synthase (ACGS), EC 2.3.1.1
   Acetyl-CoA + L-glutamate(1-) => N-acetyl-L-glutamate(2-) + CoA + H+  (cytosol)
   Genes: g.1267.peg.4276 or g.1267.peg.4207

2. Acetylornithine deacetylase, reversible (ACODAr)
   N(2)-acetyl-L-ornithine + H2O <=> acetate + Ornithine  (cytosol)
   Genes: (g.1267.peg.366 or g.1267.peg.1513) or g.1267.peg.1227

3. ornithine carbamoyltransferase (OCBT), EC 2.1.3.3
   Carbamoyl phosphate + Ornithine <=> L-citrulline + H+ + phosphate  (cytosol)
   Genes: g.1267.peg.3191 or g.1267.peg.2113

4. Ornithine Decarboxylase (ORNDC), EC 4.1.1.17
   H+ + Ornithine => CO2 + Putrescine  (cytosol)
   Genes: g.1267.peg.1247 or (g.1267.peg.5058 or g.1267.peg.3387)

5. Spermidine Synthase (SPMS), EC 2.5.1.16
   S-Adenosylmethioninamine + Putrescine => 5-Methylthioadenosine + H+ + Spermidine  (cytosol)
   Genes: g.1267.peg.4993

6. N-acetyl-g-glutamyl-phosphate reductase (AGPR), EC 1.2.1.38
   2-acetamido-5-oxopentanoate + NADP+ + phosphate <=> N-acetyl-L-gamma-glutamyl phosphate(3-) + H+ + NADPH  (cytosol)
   Genes: g.1267.peg.1718 or g.1267.peg.6705

7. L-Glutamate 5-Semialdehyde Dehydratase (Spontaneous) (G5SADs)
   L-Glutamate 5-semialdehyde => 1-Pyrroline-5-carboxylate + H2O + H+  (cytosol)
   Genes: unknown gene